Propanoate metabolism in Legionella longbeachae NSW150
Subsystem of KBase model GCF_000091785.1, a genome-scale metabolic model of Legionella longbeachae NSW150. It holds 9 reactions and 7 genes.
The model file names no subsystems; reactions are grouped by the subsystem or pathway that their identifiers have in BiGG, VMH, KEGG or MetaCyc, so a group may be only a fragment of its pathway.

- NAD + CoA + 3-Oxo-2-methylpropanoate <=> NADH + CO2 + Propionyl-CoA in the cytosol. 2-Methyl-3-oxopropanoate:NAD+ oxidoreductase (CoA-propanoylating) (EC 1.2.1.27), encoded by LLO_RS16520. KEGG R00922.
- H2O + Oxaloacetate + Propionyl-CoA => CoA + H+ + 2-Methylcitrate in the cytosol. propanoyl-CoA:oxaloacetate C-propanoyltransferase (thioester-hydrolysing, 1-carboxyethyl-forming) (EC 2.3.3.5, 4.1.3.31), encoded by prpC [LLO_RS07960]. KEGG R00931.
- 2-Methylcitrate <=> H2O + cis-2-Methylaconitate in the cytosol. 2-Hydroxybutane-1,2,3-tricarboxylate hydro-lyase (EC 4.2.1.79), encoded by LLO_RS07965. KEGG R04424.
- Phosphate + Propionyl-CoA <=> CoA + Propionyl phosphate in the cytosol. propanoyl-CoA:phosphate propanoyltransferase (EC 2.3.1.-, 2.3.1.222, 2.3.1.8), encoded by LLO_RS11995. KEGG R00921.
- ATP + Propionate <=> ADP + Propionyl phosphate in the cytosol. ATP:propanoate phosphotransferase (EC 2.7.2.1, 2.7.2.15), encoded by LLO_RS11990. KEGG R01353.
- ATP + CoA + Propionate <=> ADP + Phosphate + Propionyl-CoA in the cytosol. Propanoate:CoA ligase (ADP-forming) (EC 6.2.1.13), encoded by acs [LLO_RS16530]. KEGG R00920.
- Methylisocitrate <=> Pyruvate + Succinate in the cytosol. (2S,3R)-3-hydroxybutane-1,2,3-tricarboxylate pyruvate-lyase (succinate-forming) (EC 4.1.3.30), encoded by prpB [LLO_RS07955]. KEGG R00409.
- PPi + Propionyladenylate => ATP + Propionate in the cytosol. ATP:propanoate adenylyltransferase (EC 6.2.1.1, 6.2.1.17), encoded by acs [LLO_RS16530]. KEGG R01354.
- CoA + Propionyladenylate => AMP + H+ + Propionyl-CoA in the cytosol. Propionyladenylate:CoA propionyltransferase (EC 6.2.1.1, 6.2.1.17), encoded by acs [LLO_RS16530]. KEGG R00926.

Genes: LLO_RS16520, prpC, prpB, LLO_RS11995, acs, LLO_RS07965, LLO_RS11990